Flavonoid, isoflavonoid, and polyphenol metabolism in Escherichia coli KTE150
Subsystem of AGORA2 Escherichia coli KTE150, a genome-scale metabolic model of Escherichia coli KTE150, version 2.01. It holds 23 reactions and 21 genes.

- S-Adenosyl-L-methionine + zymosterol <=> S-Adenosyl-L-homocysteine + Fecosterol + H+ in the cytosol. S-Adenosyl-L-methionine:zymosterol C-methyltransferase, encoded by WP_000816232.1 or WK9_RS08565.
- S-Adenosyl-L-methionine + Cycloartenol <=> 24-Methylenecycloartanol + S-Adenosyl-L-homocysteine + H+ in the cytosol. S-Adenosyl-L-methionine: Cycloartenol Methyltransferase, encoded by WK9_RS08565 or WP_000816232.1.
- Protein N6,N6-dimethyl-L-lysine + S-Adenosyl-L-methionine <=> Protein N6,N6,N6-trimethyl-L-lysine + S-Adenosyl-L-homocysteine in the cytosol. S-Adenosyl-L-methionine:cytochrome-c-L-lysine N6-methyltransferase, encoded by WK9_RS11430.
- S-Adenosyl-L-methionine + Calmodulin L-lysine <=> S-Adenosyl-L-homocysteine + Calmodulin N6-methyl-L-lysine + H+ in the cytosol. S-Adenosyl-L-methionine:calmodulin-L-lysine N6-methyltransferase, encoded by WK9_RS11430.
- 16-Methoxy-2,3-dihydro-3-hydroxytabersonine + S-Adenosyl-L-methionine <=> S-Adenosyl-L-homocysteine + Deacetoxyvindoline + H+ in the cytosol. S-adenosyl-L-methionine:16-methoxy-2,3-dihydro-3-hydroxytabersonine N-methyltransferase, encoded by WK9_RS22000 or WP_000805472.1.
- S-Adenosyl-L-methionine + Apigenin <=> Acacetin + S-Adenosyl-L-homocysteine + H+ in the cytosol. S-Adenosyl-L-methionine:5,7,4-trihydroxyflavone 4-O-methyltransferase, encoded by WK9_RS14395 or WP_000098896.1.
- Caffeoyl-CoA + Pelargonidin 3,5-di-beta-D-glucoside <=> CoA + H+ + Pelargonidin 3-glucoside 5-caffeoylglucoside in the cytosol. hydroxycinnamoyl-CoA:anthocyanidin 3,5-diglucoside 5-O-glucoside-6-O-hydroxycinnamoyltransferase, encoded by WK9_RS03875.
- Caffeoyl-CoA + Delphinidin 3,5-diglucoside <=> CoA + Delphinidin 3-glucoside 5-caffoyl-glucoside + H+ in the cytosol. hydroxycinnamoyl-CoA:anthocyanidin 3,5-diglucoside 5-O-glucoside-6-O-hydroxycinnamoyltransferase, encoded by WK9_RS03875.
- 4-coumaroyl-CoA(4-) + Pelargonidin 3,5-di-beta-D-glucoside <=> Pelargonidin 3-O-beta-D-glucoside 5-O-(6-coumaroyl-beta-D-glucoside) + CoA in the cytosol. hydroxycinnamoyl-CoA:anthocyanidin 3,5-diglucoside 5-O-glucoside-6-O-hydroxycinnamoyltransferase, encoded by WK9_RS03875.
- 4-coumaroyl-CoA(4-) + Delphinidin 3,5-diglucoside <=> Delphinidin 3-O-beta-D-glucoside 5-O-(6-coumaroyl-beta-D-glucoside) + CoA in the cytosol. hydroxycinnamoyl-CoA:anthocyanidin 3,5-diglucoside 5-O-glucoside-6-O-hydroxycinnamoyltransferase, encoded by WK9_RS03875.
- Caffeoyl-CoA + Cyanin <=> Cyanidin 3-glucoside 5-caffeoylglucoside + CoA + H+ in the cytosol. hydroxycinnamoyl-CoA:anthocyanidin 3,5-diglucoside 5-O-glucoside-6-O-hydroxycinnamoyltransferase, encoded by WK9_RS03875.
- 4-coumaroyl-CoA(4-) + Cyanin <=> Cyanidin 3-O-beta-D-glucoside 5-O-(6-coumaroyl-beta-D-glucoside) + CoA in the cytosol. hydroxycinnamoyl-CoA:anthocyanidin 3,5-diglucoside 5-O-glucoside-6-O-hydroxycinnamoyltransferase, encoded by WK9_RS03875.
- Kievitone hydrate <=> H2O + Kievitone in the cytosol. Kievitone-hydrate hydro-lyase, encoded by WK9_RS15955.
- 4-Methylumbelliferyl acetate + H2O <=> Acetate + H+ + Hymecromone in the cytosol. 4-Methylumbelliferyl-acetate acylhydrolase, encoded by WK9_RS20010 or WP_001524183.1.
- anthranilate + Malonyl-CoA <=> CoA + N-Malonylanthranilate in the cytosol. Malonyl-CoA:anthranilate N-malonyltransferase, encoded by WK9_RS21830 or WP_001186656.1.
- NAD+ + (R)-Mandelate <=> Benzoylformate + H+ + NADH in the cytosol. (R)-mandelate:NAD+ 2-oxidoreductase, encoded by WP_000799949.1 or WP_001289165.1 or WK9_RS05555.
- O2 + Quercetin <=> 2-Protocatechoylphloroglucinolcarboxylate + carbon monoxide in the cytosol. quercetin:oxygen 2,3-oxidoreductase (decyclizing), encoded by WP_000639815.1.
- H2O + NAD+ + (R)-(+)-Citronellal <=> Citronellate + 2 H+ + NADH in the cytosol. (R)-(+)-Citronellal:NAD+ Oxidoreductase, encoded by WK9_RS05555 or WP_000799949.1 or WP_001289165.1.
- H2O + NAD+ + (S)-3,7-Dimethyloct-6-enal <=> Citronellate + 2 H+ + NADH in the cytosol. (S)-(-)-Citronellal:NAD+ Oxidoreductase, encoded by WP_000799949.1 or WP_001289165.1 or WK9_RS05555.
- NADP+ + Thiomorpholine 3-carboxylate <=> 3,4-Dehydrothiomorpholine-3-carboxylate + H+ + NADPH in the cytosol. thiomorpholine-3-carboxylate:NADP+ 5,6-oxidoreductase, encoded by WK9_RS17440 or WP_001179444.1.
- NAD+ + Thiomorpholine 3-carboxylate <=> 3,4-Dehydrothiomorpholine-3-carboxylate + H+ + NADH in the cytosol. thiomorpholine-3-carboxylate:NAD+ 5,6-oxidoreductase, encoded by WP_001179444.1 or WK9_RS17440.
- Violaxanthin <=> Neoxanthin in the cytosol. violaxanthin-neoxanthin isomerase (epoxide-opening), encoded by WK9_RS18545 or WK9_RS22725.
- 9-cis-Neoxanthin <=> 9-cis-Violaxanthin in the cytosol. violaxanthin-neoxanthin isomerase (epoxide-opening), encoded by WK9_RS18545 or WK9_RS22725.

Genes: WP_000816232.1, WK9_RS08565, WK9_RS11430, WK9_RS03875, WK9_RS15955, WK9_RS20010, WP_001524183.1, WK9_RS21830, WP_001186656.1, WK9_RS22000, WP_000805472.1, WP_000799949.1, WP_001289165.1, WK9_RS05555, WP_000639815.1, WK9_RS14395, WP_000098896.1, WK9_RS17440, WP_001179444.1, WK9_RS18545, WK9_RS22725